Nitrogen metabolism - Streptococcus pneumoniae Hungary19A 6 (serotype 19A)
KEGG pathway spv00910
Organism: Streptococcus pneumoniae Hungary19A 6 (serotype 19A) (Prokaryotes > Bacteria > Bacilli > Streptococcus)
Projected from a reference pathway through KEGG orthologs, so not all of it need apply to this organism.
Class: Metabolism > Energy metabolism

[Reactions]
Carbamoyl phosphate => Carbamate. ATP + Carbamate <=> ADP + Carbamoyl phosphate (R01395, EC 2.7.2.2). Catalysed by carbamate kinase: arcC (SPH_2342).
Ammonia => L-Glutamine. ATP + L-Glutamate + Ammonia <=> ADP + Orthophosphate + L-Glutamine (R00253, EC 6.3.1.2). Catalysed by glutamine synthetase: glnA (SPH_0611).
L-Glutamate <=> Ammonia. L-Glutamate + NADP+ + H2O <=> 2-Oxoglutarate + Ammonia + NADPH + H+ (R00248, EC 1.4.1.4). Catalysed by glutamate dehydrogenase (NADP+): SPH_1446.
CO2 => HCO3-. HCO3- + H+ <=> CO2 + H2O (R10092, EC 4.2.1.1). Catalysed by carbonic anhydrase: SPH_0125.
